# Cardiolipin Biosynthesis CL(10:0/12:0/i-12:0/22:0) (SMP0598599)

Organism: Rattus norvegicus
Category: Metabolite Pathway / Metabolic
Propagated by homology from SMP0176765

## Summary
Cardiolipin (CL) is an important component of the inner mitochondrial membrane where it constitutes about 20% of the total lipid composition. It is essential for the optimal function of numerous enzymes that are involved in mitochondrial energy metabolism (Wikipedia). Cardiolipin biosynthesis occurs mainly in the mitochondria, but there also exists an alternative synthesis route for CDP-diacylglycerol that takes place in the endoplasmic reticulum. This second route may supplement this pathway. All membrane-localized enzymes are coloured dark green in the image. First, dihydroxyacetone phosphate (or glycerone phosphate) from glycolysis is used by the cytosolic enzyme glycerol-3-phosphate dehydrogenase [NAD(+)] to synthesize sn-glycerol 3-phosphate. Second, the mitochondrial outer membrane enzyme glycerol-3-phosphate acyltransferase esterifies an acyl-group to the sn-1 position of sn-glycerol 3-phosphate to form 1-acyl-sn-glycerol 3-phosphate (lysophosphatidic acid or LPA). Third, the enzyme 1-acyl-sn-glycerol-3-phosphate acyltransferase converts LPA into phosphatidic acid (PA or 1,2-diacyl-sn-glycerol 3-phosphate) by esterifying an acyl-group to the sn-2 position of the glycerol backbone. PA is then transferred to the inner mitochondrial membrane to continue cardiolipin synthesis. Fourth, magnesium-dependent phosphatidate cytidylyltransferase catalyzes the conversion of PA into CDP-diacylglycerol. Fifth, CDP-diacylglycerol--glycerol-3-phosphate 3-phosphatidyltransferase synthesizes phosphatidylglycerophosphate (PGP). Sixth, phosphatidylglycerophosphatase and protein-tyrosine phosphatase dephosphorylates PGP to form phosphatidylglycerol (PG). Last, cardiolipin synthase catalyzes the synthesis of cardiolipin by transferring a phosphatidyl group from a second CDP-diacylglycerol to PG. It requires a divalent metal cation cofactor.

## References
PMID 15057822, PMID 22673903, PMID 15489334, PMID 15632090